Escherichia_29 (cgj-tang/MAMBO_MCMC_run): Galactose metabolism
Organism: Escherichia coli MS 115-1
14 reactions and 13 genes.
The model file names no subsystems; reactions are grouped by the subsystem or pathway that their identifiers have in BiGG, VMH, KEGG or MetaCyc, so a group may be only a fragment of its pathway.

- D-Galactonate -> H2O + 2-Dehydro-3-deoxy-D-galactonate in the cytosol_0. D-Galactonate hydro-lyase (EC 4.2.1.6), encoded by (fig|749537.3.peg.1241) or (fig|749537.3.peg.1241).
- ATP + 2-Dehydro-3-deoxy-D-galactonate <-> ADP + H+ + 2-Dehydro-3-deoxy-D-galactonate 6-phosphate in the cytosol_0. ATP:2-dehydro-3-deoxy-galactonokinase (EC 2.7.1.178, 2.7.1.58), encoded by fig|749537.3.peg.1239.
- 2-Dehydro-3-deoxy-D-galactonate 6-phosphate <-> Pyruvate + Glyceraldehyde3-phosphate in the cytosol_0. 2 dehydro 3 deoxy D galactonate 6 phosphate D glyceraldehyde 3 phosphate lyase pyruvate forming (EC 4.1.2.21, 4.1.2.55), encoded by (fig|749537.3.peg.1240) or (fig|749537.3.peg.1175).
- D-Tagatose 1,6-biphosphate <-> Glycerone-phosphate + Glyceraldehyde3-phosphate in the cytosol_0. D tagatose 1 6 bisphosphate D glyceraldehyde 3 phosphate lyase glycerone phosphate forming (EC 4.1.2.40), encoded by fig|749537.3.peg.491.
- UDP-glucose <-> UDP-galactose in the cytosol_0. UDPglucose 4-epimerase (EC 5.1.3.2), encoded by fig|749537.3.peg.3448.
- UTP + D-Galactose 1-phosphate <-> PPi + UDP-galactose in the cytosol_0. UTP alpha D galactose 1 phosphate uridylyltransferase (EC 2.7.7.10), encoded by fig|749537.3.peg.3447.
- 6-Phospho-D-galactose <-> D-Tagatose 6-phosphate in the cytosol_0. D-Galactose 6-phosphate ketol-isomerase (EC 5.3.1.26), encoded by fig|749537.3.peg.3155.
- ATP + D-Tagatose 6-phosphate <-> ADP + H+ + D-Tagatose 1,6-biphosphate in the cytosol_0. ATP:D-tagatose-6-phosphate 1-phosphotransferase (EC 2.7.1.11, 2.7.1.144, 2.7.1.56), encoded by ((fig|749537.3.peg.2453) and unknown gene) or (fig|749537.3.peg.2722) or (fig|749537.3.peg.3446).
- NAD + Galactitol 1-phosphate <-> NADH + H+ + D-Tagatose 6-phosphate in the cytosol_0. Galactitol-1-phosphate:NAD oxidoreductase (EC 1.1.1.-, 1.1.1.251), encoded by (fig|749537.3.peg.879) or (fig|749537.3.peg.879).
- H2O + Stachyose -> Galactose + Melitose in the cytosol_0. a-galactosidase (stachyose) (EC 3.2.1.22), encoded by fig|749537.3.peg.4288.
- H2O + Melibiose <-> D-Glucose + Galactose in the cytosol_0. melibiose galactohydrolase (EC 3.2.1.22), encoded by fig|749537.3.peg.4288.
- ATP + Galactose <-> ADP + H+ + D-Galactose 1-phosphate in the cytosol_0. ATP:D-galactose 1-phosphotransferase (EC 2.7.1.6), encoded by fig|749537.3.peg.3446.
- H2O + Melitose -> Sucrose + Galactose in the cytosol_0. Raffinose galactohydrolase (EC 3.2.1.22), encoded by fig|749537.3.peg.4288.
- H2O + Manninotriose -> Galactose + Melibiose in the cytosol_0. rxn03838 (EC 3.2.1.22), encoded by fig|749537.3.peg.4288.